One subsystem of GCF_964243945.1 (pascalaldo/bigg_models_data), a genome-scale metabolic model of an organism or community that the file does not name: 12 reactions and 20 genes.
The model file names no subsystems; reactions are grouped by the subsystem or pathway that their identifiers have in BiGG, VMH, KEGG or MetaCyc, so a group may be only a fragment of its pathway.

- L-Arginine [extracellular space] + ATP [cytosol] + H2O [cytosol] => ADP [cytosol] + L-Arginine [cytosol] + H+ [cytosol] + Phosphate [cytosol]. L-arginine transport via ABC system (EC 3.6.3.21), encoded by CLOINNGCF_964243945_08955 or CLOINNGCF_964243945_08960 or CLOINNGCF_964243945_18590 or (CLOINNGCF_964243945_11445 and CLOINNGCF_964243945_11450 and CLOINNGCF_964243945_11455). Rhea 29879, 29880; MetaNetX MNXR95952.
- L-Asparagine [extracellular space] + ATP [cytosol] + H2O [cytosol] => ADP [cytosol] + L-Asparagine [cytosol] + H+ [cytosol] + Phosphate [cytosol]. L-asparagine transport via ABC system, encoded by CLOINNGCF_964243945_08955 or CLOINNGCF_964243945_08960 or CLOINNGCF_964243945_18590. MetaNetX MNXR96065.
- ATP [cytosol] + Glycine [extracellular space] + H2O [cytosol] => ADP [cytosol] + Glycine [cytosol] + H+ [cytosol] + Phosphate [cytosol]. Glycine transport via ABC system, encoded by CLOINNGCF_964243945_08955 or CLOINNGCF_964243945_08960 or CLOINNGCF_964243945_18590. MetaNetX MNXR100367.
- ATP [cytosol] + H2O [cytosol] + L-Lysine [extracellular space] => ADP [cytosol] + H+ [cytosol] + L-Lysine [cytosol] + Phosphate [cytosol]. L-lysine transport via ABC system (EC 3.6.3.21), encoded by CLOINNGCF_964243945_08955 or CLOINNGCF_964243945_08960 or CLOINNGCF_964243945_18590. Rhea 29887, 29888; MetaNetX MNXR101265.
- ATP [cytosol] + H2O [cytosol] + Sodium [extracellular space] => ADP [cytosol] + H+ [cytosol] + Sodium [cytosol] + Phosphate [cytosol]. NAabc, encoded by CLOINNGCF_964243945_13240 or CLOINNGCF_964243945_19795.
- ATP [cytosol] + H2O [cytosol] + Nitrate [extracellular space] => ADP [cytosol] + H+ [cytosol] + Nitrate [cytosol] + Phosphate [cytosol]. NO3abc, encoded by CLOINNGCF_964243945_11615 or CLOINNGCF_964243945_21365 or (CLOINNGCF_964243945_10665 and CLOINNGCF_964243945_10670 and CLOINNGCF_964243945_10675).
- ATP [cytosol] + H2O [cytosol] + L-Phenylalanine [extracellular space] => ADP [cytosol] + H+ [cytosol] + L-Phenylalanine [cytosol] + Phosphate [cytosol]. PHEabc, encoded by CLOINNGCF_964243945_08955 or CLOINNGCF_964243945_08960 or CLOINNGCF_964243945_18590.
- ATP [cytosol] + H2O [cytosol] + Phosphonate [extracellular space] => ADP [cytosol] + H+ [cytosol] + Phosphate [cytosol] + Phosphonate [cytosol]. PPATabc, encoded by CLOINNGCF_964243945_08250 or CLOINNGCF_964243945_08265.
- ATP [cytosol] + H2O [cytosol] + L-Serine [extracellular space] => ADP [cytosol] + H+ [cytosol] + Phosphate [cytosol] + L-Serine [cytosol]. L-serine transport via ABC system, encoded by CLOINNGCF_964243945_08955 or CLOINNGCF_964243945_08960 or CLOINNGCF_964243945_18590. MetaNetX MNXR104351.
- ATP [cytosol] + H2O [cytosol] + L-Threonine [extracellular space] => ADP [cytosol] + H+ [cytosol] + Phosphate [cytosol] + L-Threonine [cytosol]. L-threonine transport via ABC system, encoded by CLOINNGCF_964243945_08955 or CLOINNGCF_964243945_08960 or CLOINNGCF_964243945_18590 or (CLOINNGCF_964243945_15630 and CLOINNGCF_964243945_15635 and CLOINNGCF_964243945_15640 and CLOINNGCF_964243945_15645 and CLOINNGCF_964243945_15650). MetaNetX MNXR104849.
- ATP [cytosol] + H2O [cytosol] + L-Tryptophan [extracellular space] => ADP [cytosol] + H+ [cytosol] + Phosphate [cytosol] + L-Tryptophan [cytosol]. TRPabc, encoded by CLOINNGCF_964243945_08955 or CLOINNGCF_964243945_08960 or CLOINNGCF_964243945_18590.
- ATP [cytosol] + H2O [cytosol] + L-Tyrosine [extracellular space] => ADP [cytosol] + H+ [cytosol] + Phosphate [cytosol] + L-Tyrosine [cytosol]. TYRabc, encoded by CLOINNGCF_964243945_08955 or CLOINNGCF_964243945_08960 or CLOINNGCF_964243945_18590.

Subsystem: ATP-driven transport